Chlorocyclohexane and chlorobenzene degradation in Segniliparus rotundus DSM 44985
Subsystem of 640132.3 (emmamglass/ProbioticsAndWomensHealth), a genome-scale metabolic model of Segniliparus rotundus DSM 44985. It holds 9 reactions and 8 genes.
The model file names no subsystems; reactions are grouped by the subsystem or pathway that their identifiers have in BiGG, VMH, KEGG or MetaCyc, so a group may be only a fragment of its pathway.
Identifiers like pseh:XF36_15095 are KEGG genes, often of other species, which seem to stand in for this genome's matching genes.

1. 4-carboxymethylenebut-2-en-4-olide lactonohydrolase, EC 3.1.1.45
   trans-4-Carboxymethylenebut-2-en-4-olide + H2O ⇌ Maleylacetate + H+  (cytosol)
   Genes: pseh:XF36_15095 or srt:Srot_1013 or srt:Srot_1684 or dpg:DESPIGER_0862

2. 4-Carboxymethylenebut-2-en-4-olide lactonohydrolase, EC 3.1.1.45
   4-Carboxymethylenebut-2-en-4-olide + H2O ⇌ H+ + Maleylacetate  (cytosol)
   Genes: pseh:XF36_15095 or srt:Srot_1013 or srt:Srot_1684 or dpg:DESPIGER_0862

3. 4-carboxymethylenebut-2-en-4-olide lactonohydrolase, EC 3.1.1.45
   2,5-Dichloro-carboxymethylenebut-2-en-4-olide + H2O → 2,5-Dichloro-4-oxohex-2-enedioate + H+  (cytosol)
   Genes: pseh:XF36_15095 or srt:Srot_1013 or srt:Srot_1684 or dpg:DESPIGER_0862

4. 2,3,5-trichlorodienelactone lactonohydrolase, EC 3.1.1.45
   2,3,5-Trichlorodienelactone + H2O → 2,3,5-Trichloromaleylacetate + H+  (cytosol)
   Genes: pseh:XF36_15095 or srt:Srot_1013 or srt:Srot_1684 or dpg:DESPIGER_0862

5. Protoanemonin lactonohydrolase, EC 3.1.1.45
   Protoanemonin + H2O ⇌ cis-Acetylacrylate + H+  (cytosol)
   Genes: pseh:XF36_15095 or srt:Srot_1013 or srt:Srot_1684 or dpg:DESPIGER_0862

6. Chloroacetic acid halidohydrolase, EC 3.8.1.2, 3.8.1.3
   H2O + Chloroacetic acid ⇌ Cl- + H+ + Glycolate  (cytosol)
   Genes: mfj:MFLOJ_59020

7. 4-Chlorophenol,Nadph:Oxygen Oxidoreductase (6-Hydroxylating), EC 1.14.13.-, 1.14.13.20, 1.14.13.7
   p-Chlorophenol + NADPH + O2 + H+ → 4-Chlorocatechol + H2O + NADP  (cytosol)
   Genes: ais:BUW96_12410 or srt:Srot_2422

8. rxn03706, EC 1.13.11.2
   O2 + 4-Chlorocatechol → 5-Chloro-2-hydroxymuconic semialdehyde + H+  (cytosol)
   Genes: amd:AMED_7313

9. 2,4-dichlorophenol,NADPH:oxygen oxidoreductase(6-hydroxylating), EC 1.14.13.20
   2,4-Dichlorophenol + NADPH + O2 + H+ → 3,5-Dichlorocatechol + H2O + NADP  (cytosol)
   Genes: ais:BUW96_12410 or srt:Srot_2422

Genes: pseh:XF36_15095, srt:Srot_1013, srt:Srot_1684, dpg:DESPIGER_0862, mfj:MFLOJ_59020, ais:BUW96_12410, srt:Srot_2422, amd:AMED_7313